flavin biosynthesis II (archaea) in an organism or community that the file does not name
Subsystem of 4_Group3_ENRICHMENT (AuReMe/MeneVal), a genome-scale metabolic model of an organism or community that the file does not name. It holds 5 reactions and 5 genes.
The model file names no subsystems; reactions are grouped by the subsystem or pathway that their identifiers have in BiGG, VMH, KEGG or MetaCyc, so a group may be only a fragment of its pathway.

reaction | equation | compartment | EC | gene rule | PMID
3,4-dihydroxy-2-butanone 4-phosphate synthase | D-ribulose 5-phosphate → formate + 1-deoxy-L-glycero-tetrulose 4-phosphate + H+ | cytosol | - | c3795 | -
6,7-dimethyl-8-ribityllumazine synthase | 1-deoxy-L-glycero-tetrulose 4-phosphate + 5-amino-6-(D-ribitylamino)uracil → H+ + 6,7-dimethyl-8-(1-D-ribityl)lumazine + phosphate + 2 H2O | cytosol | - | c0525 | -
Riboflavin synthase alpha chain | H+ + 2 6,7-dimethyl-8-(1-D-ribityl)lumazine → 5-amino-6-(D-ribitylamino)uracil + riboflavin | cytosol | - | (c0525) or (c2056) | -
ATP:FMN adenylyltransferase | H+ + FMN + ATP ⇌ diphosphate + FAD | cytosol | - | c0029 | -
2,5-diamino-6-(5-phosphoribitylamino)pyrimidin-4(3H)-one deaminase | H2O + 2,5-diamino-6-(5-phospho-D-ribitylamino)pyrimidin-4(3H)-one + H+ → ammonium + 5-amino-6-(5-phospho-D-ribitylamino)uracil | cytosol | - | c0524 | -

Genes: c3795, c0029, c0525, c2056, c0524